Pathway: Metabolic pathways - Acinetobacter lanii (part 3 of 7)
KEGG pathway alj01100
Organism: Acinetobacter lanii (Prokaryotes > Bacteria > other Gammaproteobacteria > Acinetobacter)
The steps and any description are KEGG's general ones. This genome's genes are matched to them by orthology.

Coenzyme A biosynthesis, pantothenate => CoA (module M00120, complete in this genome)
Step 3: (R)-4'-Phosphopantothenoyl-L-cysteine <=> Pantetheine 4'-phosphate. (R)-4'-Phosphopantothenoyl-L-cysteine <=> Pantetheine 4'-phosphate + CO2 (R03269, EC 4.1.1.36). Catalysed by phosphopantothenoylcysteine decarboxylase / phosphopantothenate---cysteine ligase: coaBC.
Step 4: Pantetheine 4'-phosphate <=> Dephospho-CoA. ATP + Pantetheine 4'-phosphate <=> Diphosphate + Dephospho-CoA (R03035, EC 2.7.7.3). Catalysed by pantetheine-phosphate adenylyltransferase: coaD (G8D99_11135).
Step 5: Dephospho-CoA <=> CoA. ATP + Dephospho-CoA <=> ADP + CoA (R00130, EC 2.7.1.24). Catalysed by dephospho-CoA kinase: G8D99_13945.

Adenine ribonucleotide biosynthesis, IMP => ADP,ATP (module M00049, complete in this genome)
Step 1: IMP <=> N6-(1,2-Dicarboxyethyl)-AMP. GTP + IMP + L-Aspartate <=> GDP + Orthophosphate + N6-(1,2-Dicarboxyethyl)-AMP (R01135, EC 6.3.4.4). Catalysed by adenylosuccinate synthase: G8D99_05240.
Step 2: N6-(1,2-Dicarboxyethyl)-AMP <=> AMP. N6-(1,2-Dicarboxyethyl)-AMP <=> Fumarate + AMP (R01083, EC 4.3.2.2). Catalysed by adenylosuccinate lyase: purB.
Step 3: AMP <=> ADP. ATP + AMP <=> 2 ADP (R00127, EC 2.7.4.3). Catalysed by adenylate kinase: adk (G8D99_10965).
Step 4: ADP <=> ATP. ATP + NDP <=> ADP + Nucleoside triphosphate (R00331, EC 2.7.4.6). Catalysed by nucleoside-diphosphate kinase: ndk.

CMP-KDO biosynthesis, ribulose-5P => CMP-KDO (module M00063, complete in this genome)
Step 1: D-Ribulose 5-phosphate <=> D-Arabinose 5-phosphate. D-Arabinose 5-phosphate <=> D-Ribulose 5-phosphate (R01530, EC 5.3.1.13). Catalysed by arabinose-5-phosphate isomerase: G8D99_09555.
Step 2: D-Arabinose 5-phosphate <=> 3-Deoxy-D-manno-octulosonate 8-phosphate. 3-Deoxy-D-manno-octulosonate 8-phosphate + Orthophosphate <=> Phosphoenolpyruvate + D-Arabinose 5-phosphate + H2O (R03254, EC 2.5.1.55). Catalysed by 2-dehydro-3-deoxyphosphooctonate aldolase (KDO 8-P synthase): kdsA (G8D99_06830).
Step 3: 3-Deoxy-D-manno-octulosonate 8-phosphate <=> 3-Deoxy-D-manno-octulosonate. 3-Deoxy-D-manno-octulosonate 8-phosphate + H2O <=> 3-Deoxy-D-manno-octulosonate + Orthophosphate (R03350, EC 3.1.3.45). Catalysed by 3-deoxy-D-manno-octulosonate 8-phosphate phosphatase (KDO 8-P phosphatase): G8D99_09550.
Step 4: 3-Deoxy-D-manno-octulosonate <=> CMP-3-deoxy-D-manno-octulosonate. CTP + 3-Deoxy-D-manno-octulosonate <=> Diphosphate + CMP-3-deoxy-D-manno-octulosonate (R03351, EC 2.7.7.38). Catalysed by 3-deoxy-manno-octulosonate cytidylyltransferase (CMP-KDO synthetase): kdsB (G8D99_06015).

Catechol ortho-cleavage, catechol => 3-oxoadipate (module M00568, complete in this genome)
Step 1: Catechol <=> cis,cis-Muconate. Catechol + Oxygen <=> cis,cis-Muconate (R00817, EC 1.13.11.1). Catalysed by catechol 1,2-dioxygenase: catA (G8D99_08455).
Step 2: cis,cis-Muconate <=> (S)-5-Oxo-2,5-dihydrofuran-2-acetate (R06989, EC 5.5.1.1). Catalysed by muconate cycloisomerase: G8D99_08445.
Step 3: (S)-5-Oxo-2,5-dihydrofuran-2-acetate <=> 2-Oxo-2,3-dihydrofuran-5-acetate (R06990, EC 5.3.3.4). Catalysed by muconolactone D-isomerase: catC (G8D99_08450).
Step 4: 2-Oxo-2,3-dihydrofuran-5-acetate <=> 3-Oxoadipate. 2-Oxo-2,3-dihydrofuran-5-acetate + H2O <=> 3-Oxoadipate (R02991, EC 3.1.1.24). Catalysed by 3-oxoadipate enol-lactonase: pcaD (G8D99_08495).

Leucine biosynthesis, 2-oxoisovalerate => 2-oxoisocaproate (module M00432, complete in this genome)
Step 1: 3-Methyl-2-oxobutanoic acid + Acetyl-CoA <=> alpha-Isopropylmalate. alpha-Isopropylmalate + CoA <=> Acetyl-CoA + 3-Methyl-2-oxobutanoic acid + H2O (R01213, EC 2.3.3.13). Catalysed by 2-isopropylmalate synthase: leuA (G8D99_12960).
Step 2: alpha-Isopropylmalate => (2R,3S)-3-Isopropylmalate. alpha-Isopropylmalate <=> 2-Isopropylmaleate + H2O (R03968, EC 4.2.1.33). Catalysed by 3-isopropylmalate/(R)-2-methylmalate dehydratase large subunit: leuC (G8D99_13285); 3-isopropylmalate/(R)-2-methylmalate dehydratase small subunit: leuD (G8D99_13280). Then: (2R,3S)-3-Isopropylmalate <=> 2-Isopropylmaleate + H2O (R04001, EC 4.2.1.33). Catalysed by 3-isopropylmalate/(R)-2-methylmalate dehydratase large subunit: leuC; 3-isopropylmalate/(R)-2-methylmalate dehydratase small subunit: leuD.
Step 3: (2R,3S)-3-Isopropylmalate <=> 4-Methyl-2-oxopentanoate. (2R,3S)-3-Isopropylmalate + NAD+ <=> (2S)-2-Isopropyl-3-oxosuccinate + NADH + H+ (R04426, EC 1.1.1.85). Catalysed by 3-isopropylmalate dehydrogenase: leuB (G8D99_13270). Then: 4-Methyl-2-oxopentanoate + CO2 <=> (2S)-2-Isopropyl-3-oxosuccinate (R01652). Non-enzymatic.

dTDP-L-Rha biosynthesis, Glc-1P => dTDP-L-Rha (module M00793, complete in this genome)
Step 1: D-Glucose 1-phosphate <=> dTDP-glucose. dTTP + D-Glucose 1-phosphate <=> Diphosphate + dTDP-glucose (R02328, EC 2.7.7.24). Catalysed by glucose-1-phosphate thymidylyltransferase: rfbA (G8D99_15040).
Step 2: dTDP-glucose <=> dTDP-4-oxo-6-deoxy-D-glucose. dTDP-glucose <=> dTDP-4-oxo-6-deoxy-D-glucose + H2O (R06513, EC 4.2.1.46). Catalysed by dTDP-glucose 4,6-dehydratase: rfbB (G8D99_15050).
Step 3: dTDP-4-oxo-6-deoxy-D-glucose <=> dTDP-4-dehydro-beta-L-rhamnose (R06514, EC 5.1.3.13). Catalysed by dTDP-4-dehydrorhamnose 3,5-epimerase: rfbC (G8D99_15035).
Step 4: dTDP-4-dehydro-beta-L-rhamnose <=> dTDP-L-rhamnose. dTDP-L-rhamnose + NADP+ <=> dTDP-4-dehydro-beta-L-rhamnose + NADPH + H+ (R02777, EC 1.1.1.133). Catalysed by dTDP-4-dehydrorhamnose reductase: rfbD (G8D99_15045).

Lipoic acid biosynthesis, plants and bacteria, octanoyl-ACP => dihydrolipoyl-E2/H (module M00881, complete in this genome)
Step 1: Octanoyl-[acp] <=> [Lipoyl-carrier protein E2]-N6-octanoyl-L-lysine. Octanoyl-[acp] + Lipoyl-carrier protein E2 <=> [Lipoyl-carrier protein E2]-N6-octanoyl-L-lysine + Acyl-carrier protein (R12427, EC 2.3.1.181). Catalysed by lipoyl(octanoyl) transferase: lipB (G8D99_11280).
Step 2: [Lipoyl-carrier protein E2]-N6-octanoyl-L-lysine <=> Enzyme N6-(dihydrolipoyl)lysine. [Lipoyl-carrier protein E2]-N6-octanoyl-L-lysine + [Fe-S] cluster scaffold protein carrying a [4Fe-4S]2+ cluster + 2 S-Adenosyl-L-methionine + 2 Reduced [2Fe-2S] ferredoxin + 8 H+ <=> Enzyme N6-(dihydrolipoyl)lysine + [Fe-S] cluster scaffold protein + 2 Hydrogen sulfide + 4 Fe2+ + 2 L-Methionine + 2 5'-Deoxyadenosine + 2 Oxidized [2Fe-2S] ferredoxin (R12423, EC 2.8.1.8). Catalysed by lipoyl synthase: lipA (G8D99_04740).
Step 3: From the substrate of step 1: Octanoyl-[acp] <=> [Glycine cleavage system H]-N6-octanoyl-L-lysine. Octanoyl-[acp] + Glycine cleavage system H <=> [Glycine cleavage system H]-N6-octanoyl-L-lysine + Acyl-carrier protein (R12428, EC 2.3.1.181). Catalysed by lipoyl(octanoyl) transferase: lipB.
Step 4: [Glycine cleavage system H]-N6-octanoyl-L-lysine <=> Dihydrolipoylprotein. [Glycine cleavage system H]-N6-octanoyl-L-lysine + [Fe-S] cluster scaffold protein carrying a [4Fe-4S]2+ cluster + 2 S-Adenosyl-L-methionine + 2 Reduced [2Fe-2S] ferredoxin + 8 H+ <=> Dihydrolipoylprotein + [Fe-S] cluster scaffold protein + 2 Hydrogen sulfide + 4 Fe2+ + 2 L-Methionine + 2 5'-Deoxyadenosine + 2 Oxidized [2Fe-2S] ferredoxin (R12424, EC 2.8.1.8). Catalysed by lipoyl synthase: lipA.

Thiamine salvage pathway, HMP/HET => TMP (module M00899, complete in this genome)
Step 1: 5-(2-Hydroxyethyl)-4-methylthiazole <=> 4-Methyl-5-(2-phosphooxyethyl)thiazole. ATP + 5-(2-Hydroxyethyl)-4-methylthiazole <=> ADP + 4-Methyl-5-(2-phosphooxyethyl)thiazole (R04448, EC 2.7.1.50). Catalysed by hydroxyethylthiazole kinase: thiM (G8D99_06740).
Step 2: New starting compound: 4-Amino-5-hydroxymethyl-2-methylpyrimidine <=> 4-Amino-2-methyl-5-(phosphooxymethyl)pyrimidine. ATP + 4-Amino-5-hydroxymethyl-2-methylpyrimidine <=> ADP + 4-Amino-2-methyl-5-(phosphooxymethyl)pyrimidine (R03471, EC 2.7.1.49). Catalysed by hydroxymethylpyrimidine/phosphomethylpyrimidine kinase: G8D99_11975.
Step 3: 4-Amino-2-methyl-5-(phosphooxymethyl)pyrimidine <=> 4-Amino-5-hydroxymethyl-2-methylpyrimidine diphosphate. ATP + 4-Amino-2-methyl-5-(phosphooxymethyl)pyrimidine <=> ADP + 4-Amino-5-hydroxymethyl-2-methylpyrimidine diphosphate (R04509, EC 2.7.4.7). Catalysed by hydroxymethylpyrimidine/phosphomethylpyrimidine kinase: G8D99_11975.
Step 4: 4-Amino-5-hydroxymethyl-2-methylpyrimidine diphosphate + 4-Methyl-5-(2-phosphooxyethyl)thiazole <=> Thiamin monophosphate. 4-Amino-5-hydroxymethyl-2-methylpyrimidine diphosphate + 4-Methyl-5-(2-phosphooxyethyl)thiazole <=> Diphosphate + Thiamin monophosphate (R03223, EC 2.5.1.3). Catalysed by thiamine-phosphate pyrophosphorylase: G8D99_10305.

UDP-GalNAcA biosynthesis, UDP-GlcNAc => UDP-GalNAcA (module M01036, complete in this genome)
Step 1: UDP-N-acetyl-alpha-D-glucosamine <=> UDP-N-acetyl-2-amino-2-deoxy-D-glucuronate. UDP-N-acetyl-alpha-D-glucosamine + 2 NAD+ + H2O <=> UDP-N-acetyl-2-amino-2-deoxy-D-glucuronate + 2 NADH + 2 H+ (R00421, EC 1.1.1.136). Catalysed by UDP-N-acetyl-D-glucosamine/UDP-N-acetyl-D-galactosamine dehydrogenase: tviB (G8D99_15110).
Step 2: UDP-N-acetyl-2-amino-2-deoxy-D-glucuronate <=> UDP-N-acetyl-D-galactosaminuronic acid (R08706, EC 5.1.3.45). Catalysed by UDP-N-acetylglucosamine/UDP-N-acetyl-alpha-D-glucosaminouronate 4-epimerase: tviC (G8D99_15105).
Step 3: From the substrate of step 1: UDP-N-acetyl-alpha-D-glucosamine <=> UDP-N-acetyl-D-galactosamine (R00418, EC 5.1.3.7). Catalysed by UDP-N-acetylglucosamine/UDP-N-acetyl-alpha-D-glucosaminouronate 4-epimerase: tviC.
Step 4: UDP-N-acetyl-D-galactosamine <=> UDP-N-acetyl-D-galactosaminuronic acid. UDP-N-acetyl-D-galactosamine + 2 NAD+ + H2O <=> UDP-N-acetyl-D-galactosaminuronic acid + 2 NADH + 2 H+ (R06894, EC 1.1.1.-). Catalysed by UDP-N-acetyl-D-glucosamine/UDP-N-acetyl-D-galactosamine dehydrogenase: tviB.

UDP-MurNAc biosynthesis, anhMurNAc => UDP-MurNAc (module M00996, complete in this genome)
Step 1: 1,6-Anhydro-N-acetyl-beta-muramate <=> N-Acetylmuramic acid 6-phosphate. ATP + 1,6-Anhydro-N-acetyl-beta-muramate + H2O <=> ADP + N-Acetylmuramic acid 6-phosphate (R12755, EC 2.7.1.170). Catalysed by anhydro-N-acetylmuramic acid kinase: G8D99_00050.
Step 2: N-Acetylmuramic acid 6-phosphate <=> N-Acetylmuramate. N-Acetylmuramic acid 6-phosphate + H2O <=> N-Acetylmuramate + Orthophosphate (R11785, EC 3.1.3.105). Catalysed by N-acetyl-D-muramate 6-phosphate phosphatase: G8D99_15195.
Step 3: N-Acetylmuramate <=> N-Acetylmuramic acid alpha-1-phosphate. N-Acetylmuramate + ATP <=> N-Acetylmuramic acid alpha-1-phosphate + ADP (R11024, EC 2.7.1.221). Catalysed by N-acetylmuramate 1-kinase: G8D99_05970.
Step 4: N-Acetylmuramic acid alpha-1-phosphate <=> UDP-N-acetylmuramate. N-Acetylmuramic acid alpha-1-phosphate + UTP <=> UDP-N-acetylmuramate + Diphosphate (R11025, EC 2.7.7.99). Catalysed by N-acetyl-alpha-D-muramate 1-phosphate uridylyltransferase: G8D99_05975.

Serine biosynthesis, glycerate-3P => serine (module M00020, complete in this genome)
Step 1: 3-Phospho-D-glycerate <=> 3-Phosphonooxypyruvate. 3-Phospho-D-glycerate + NAD+ <=> 3-Phosphonooxypyruvate + NADH + H+ (R01513, EC 1.1.1.95). Catalysed by D-3-phosphoglycerate dehydrogenase / 2-oxoglutarate reductase: serA (G8D99_13610).
Step 2: 3-Phosphonooxypyruvate <=> O-Phospho-L-serine. O-Phospho-L-serine + 2-Oxoglutarate <=> 3-Phosphonooxypyruvate + L-Glutamate (R04173, EC 2.6.1.52). Catalysed by phosphoserine aminotransferase: serC (G8D99_04580).
Step 3: O-Phospho-L-serine <=> L-Serine. O-Phospho-L-serine + H2O <=> L-Serine + Orthophosphate (R00582, EC 3.1.3.3). Catalysed by phosphoserine phosphatase: serB (G8D99_00450); phosphoserine / homoserine phosphotransferase: thrH.

Phenylalanine biosynthesis, chorismate => phenylpyruvate => phenylalanine (module M00024, complete in this genome)
Step 1: Chorismate <=> Prephenate (R01715, EC 5.4.99.5). Catalysed by chorismate mutase / prephenate dehydratase: pheA (G8D99_10455).
Step 2: Prephenate <=> Phenylpyruvate. Prephenate <=> Phenylpyruvate + H2O + CO2 (R01373, EC 4.2.1.51). Catalysed by chorismate mutase / prephenate dehydratase: pheA.
Step 3: Phenylpyruvate <=> L-Phenylalanine. L-Phenylalanine + 2-Oxoglutarate <=> Phenylpyruvate + L-Glutamate (R00694, EC 2.6.1.1, 2.6.1.57, 2.6.1.9). Catalysed by aspartate aminotransferase: G8D99_09965; histidinol-phosphate aminotransferase: G8D99_12110; aromatic-amino-acid transaminase: G8D99_07690.

Tyrosine biosynthesis, chorismate => arogenate => tyrosine (module M00040, complete in this genome)
Step 1: Chorismate <=> Prephenate. Reaction R01715 (pheA), as in step 1 of module M00024.
Step 2: Prephenate <=> L-Arogenate. Oxaloacetate + L-Arogenate <=> L-Aspartate + Prephenate (R01731, EC 2.6.1.57). Catalysed by aromatic-amino-acid transaminase: G8D99_07690.
Step 3: L-Arogenate <=> L-Tyrosine. L-Arogenate + NAD+ <=> L-Tyrosine + CO2 + NADH + H+ (R00732, EC 1.3.1.43). Catalysed by cyclohexadieny/prephenate dehydrogenase / 3-phosphoshikimate 1-carboxyvinyltransferase: G8D99_10450.

Proline biosynthesis, glutamate => proline (module M00015, complete in this genome)
Step 1: L-Glutamate <=> L-Glutamyl 5-phosphate. ATP + L-Glutamate <=> ADP + L-Glutamyl 5-phosphate (R00239, EC 2.7.2.11). Catalysed by glutamate 5-kinase: G8D99_09865.
Step 2: L-Glutamyl 5-phosphate <=> L-Glutamate 5-semialdehyde. L-Glutamate 5-semialdehyde + Orthophosphate + NADP+ <=> L-Glutamyl 5-phosphate + NADPH + H+ (R03313, EC 1.2.1.41). Catalysed by glutamate-5-semialdehyde dehydrogenase: G8D99_12900.
Step 3: L-Glutamate 5-semialdehyde <=> (S)-1-Pyrroline-5-carboxylate. L-Glutamate 5-semialdehyde <=> (S)-1-Pyrroline-5-carboxylate + H2O (R03314). Non-enzymatic.
Step 4: (S)-1-Pyrroline-5-carboxylate <=> L-Proline. L-Proline + NADP+ <=> (S)-1-Pyrroline-5-carboxylate + NADPH + H+ (R01251, EC 1.5.1.2). Catalysed by pyrroline-5-carboxylate reductase: G8D99_12585.

Betaine biosynthesis, choline => betaine (module M00555, complete in this genome)
Step 1: Choline <=> Betaine aldehyde. Choline + Acceptor <=> Betaine aldehyde + Reduced acceptor (R01025, EC 1.1.99.1). Catalysed by choline dehydrogenase: betA (G8D99_07995).
Step 2: Betaine aldehyde <=> Betaine. Betaine aldehyde + NAD+ + H2O <=> Betaine + NADH + 2 H+ (R02565, EC 1.2.1.8). Catalysed by betaine-aldehyde dehydrogenase: betB (G8D99_07990). Alternatively: Betaine aldehyde + NADP+ + H2O <=> Betaine + NADPH + 2 H+ (R02566, EC 1.2.1.8). Catalysed by betaine-aldehyde dehydrogenase: betB.

Phosphatidylethanolamine (PE) biosynthesis, PA => PS => PE (module M00093, complete in this genome)
Step 1: Phosphatidate <=> CDP-diacylglycerol. CTP + Phosphatidate <=> Diphosphate + CDP-diacylglycerol (R01799, EC 2.7.7.41). Catalysed by phosphatidate cytidylyltransferase: G8D99_07070, G8D99_09045.
Step 2: CDP-diacylglycerol <=> Phosphatidylserine. CDP-diacylglycerol + L-Serine <=> CMP + Phosphatidylserine (R01800, EC 2.7.8.8). Catalysed by CDP-diacylglycerol---serine O-phosphatidyltransferase: pssA (G8D99_02195).
Step 3: Phosphatidylserine <=> Phosphatidylethanolamine. Phosphatidylserine <=> Phosphatidylethanolamine + CO2 (R02055, EC 4.1.1.65). Catalysed by phosphatidylserine decarboxylase: psd (G8D99_00485).

Arginine biosynthesis, ornithine => arginine (module M00844, complete in this genome)
Step 1: Carbamoyl phosphate + L-Ornithine <=> L-Citrulline. Carbamoyl phosphate + L-Ornithine <=> Orthophosphate + L-Citrulline (R01398, EC 2.1.3.3). Catalysed by ornithine carbamoyltransferase: argF (G8D99_07015).
Step 2: L-Citrulline + L-Aspartate <=> N-(L-Arginino)succinate. ATP + L-Citrulline + L-Aspartate <=> AMP + Diphosphate + N-(L-Arginino)succinate (R01954, EC 6.3.4.5). Catalysed by argininosuccinate synthase: argG (G8D99_04620).
Step 3: N-(L-Arginino)succinate <=> L-Arginine + Fumarate. N-(L-Arginino)succinate <=> Fumarate + L-Arginine (R01086, EC 4.3.2.1). Catalysed by argininosuccinate lyase: argH (G8D99_14295).

Cysteine biosynthesis, serine => cysteine (module M00021, complete in this genome)
Step 1: L-Serine <=> O-Acetyl-L-serine. L-Serine + Acetyl-CoA <=> O-Acetyl-L-serine + CoA (R00586, EC 2.3.1.30). Catalysed by serine O-acetyltransferase: G8D99_04855, G8D99_05285, cysE (G8D99_09450).
Step 2: O-Acetyl-L-serine + Hydrogen sulfide <=> L-Cysteine. O-Acetyl-L-serine + Hydrogen sulfide <=> L-Cysteine + Acetate (R00897, EC 2.5.1.47). Catalysed by cysteine synthase: cysK (G8D99_08675).

Glutathione biosynthesis, glutamate => glutathione (module M00118, complete in this genome)
Step 1: L-Glutamate <=> gamma-L-Glutamyl-L-cysteine. ATP + L-Glutamate + L-Cysteine <=> ADP + Orthophosphate + gamma-L-Glutamyl-L-cysteine (R00894, EC 6.3.2.2). Catalysed by glutamate---cysteine ligase: G8D99_00580.
Step 2: gamma-L-Glutamyl-L-cysteine <=> Glutathione. ATP + gamma-L-Glutamyl-L-cysteine + Glycine <=> ADP + Orthophosphate + Glutathione (R00497, EC 6.3.2.3). Catalysed by glutathione synthase: gshB (G8D99_00750).

Phosphate acetyltransferase-acetate kinase pathway, acetyl-CoA => acetate (module M00579, complete in this genome)
Step 1: Acetyl-CoA <=> Acetyl phosphate. Acetyl-CoA + Orthophosphate <=> CoA + Acetyl phosphate (R00230, EC 2.3.1.8). Catalysed by phosphate acetyltransferase: pta (G8D99_12910).
Step 2: Acetyl phosphate <=> Acetate. ATP + Acetate <=> ADP + Acetyl phosphate (R00315, EC 2.7.2.1). Catalysed by acetate kinase: G8D99_12905.

Proline degradation, proline => glutamate (module M00970, complete in this genome)
Step 1: L-Proline <=> (S)-1-Pyrroline-5-carboxylate. L-Proline + Quinone <=> (S)-1-Pyrroline-5-carboxylate + Hydroquinone (R01253, EC 1.5.5.2). Catalysed by RHH-type transcriptional regulator, proline utilization regulon repressor / proline dehydrogenase / delta 1-pyrroline-5-carboxylate dehydrogenase: putA (G8D99_06760).
Step 2: (S)-1-Pyrroline-5-carboxylate <=> L-Glutamate 5-semialdehyde. L-Glutamate 5-semialdehyde <=> (S)-1-Pyrroline-5-carboxylate + H2O (R03314). Non-enzymatic.
Step 3: L-Glutamate 5-semialdehyde <=> L-Glutamate. L-Glutamate 5-semialdehyde + NADP+ + H2O <=> L-Glutamate + NADPH + H+ (R13148, EC 1.2.1.88). Catalysed by RHH-type transcriptional regulator, proline utilization regulon repressor / proline dehydrogenase / delta 1-pyrroline-5-carboxylate dehydrogenase: putA.

Tetrahydrofolate biosynthesis, GTP => THF (module M00126, partly present)
Step 1: GTP <=> Formamidopyrimidine nucleoside triphosphate. Reaction R00428 (folE), as in step 1 of module M00988.
Step 2: Formamidopyrimidine nucleoside triphosphate <=> 2,5-Diaminopyrimidine nucleoside triphosphate. Reaction R05046 (folE), as in step 2 of module M00988.
Step 3: 2,5-Diaminopyrimidine nucleoside triphosphate <=> 2,5-Diamino-6-(5'-triphosphoryl-3',4'-trihydroxy-2'-oxopentyl)-amino-4-oxopyrimidine. Reaction R05048 (folE), as in step 3 of module M00988.
Step 4: 2,5-Diamino-6-(5'-triphosphoryl-3',4'-trihydroxy-2'-oxopentyl)-amino-4-oxopyrimidine <=> 7,8-Dihydroneopterin 3'-triphosphate. Reaction R04639 (folE), as in step 4 of module M00988.
Step 5: 7,8-Dihydroneopterin 3'-triphosphate <=> Dihydroneopterin phosphate. Reaction R04638. No gene is listed for this step.
Step 6: Dihydroneopterin phosphate <=> 7,8-Dihydroneopterin. Reaction R04621. No gene is listed for this step.
Step 7: 7,8-Dihydroneopterin <=> 6-(Hydroxymethyl)-7,8-dihydropterin. 7,8-Dihydroneopterin <=> Glycolaldehyde + 6-(Hydroxymethyl)-7,8-dihydropterin (R03504, EC 4.1.2.25). Catalysed by 7,8-dihydroneopterin aldolase/epimerase/oxygenase: folB (G8D99_05810).
Step 8: 6-(Hydroxymethyl)-7,8-dihydropterin <=> 6-Hydroxymethyl-7,8-dihydropterin diphosphate. ATP + 6-(Hydroxymethyl)-7,8-dihydropterin <=> AMP + 6-Hydroxymethyl-7,8-dihydropterin diphosphate (R03503, EC 2.7.6.3). Catalysed by 2-amino-4-hydroxy-6-hydroxymethyldihydropteridine diphosphokinase: G8D99_05815, folK (G8D99_12730).
Step 9: From the product of step 7: 6-(Hydroxymethyl)-7,8-dihydropterin <=> Dihydropteroate. 6-(Hydroxymethyl)-7,8-dihydropterin + 4-Aminobenzoate <=> Dihydropteroate + H2O (R03066, EC 2.5.1.15). Catalysed by dihydropteroate synthase: folP (G8D99_04160).
Step 10: From the product of step 8: 6-Hydroxymethyl-7,8-dihydropterin diphosphate <=> Dihydropteroate. 6-Hydroxymethyl-7,8-dihydropterin diphosphate + 4-Aminobenzoate <=> Diphosphate + Dihydropteroate (R03067, EC 2.5.1.15). Catalysed by dihydropteroate synthase: folP.
Step 11: Dihydropteroate <=> Dihydrofolate. ATP + Dihydropteroate + L-Glutamate <=> ADP + Orthophosphate + Dihydrofolate (R02237, EC 6.3.2.12, 6.3.2.17). Catalysed by dihydrofolate synthase / folylpolyglutamate synthase: folC (G8D99_12270).
Step 12: Dihydrofolate <=> Tetrahydrofolate. Tetrahydrofolate + NAD+ <=> Dihydrofolate + NADH + H+ (R00936, EC 1.5.1.3). Catalysed by dihydrofolate reductase: G8D99_13045. Alternatively: Tetrahydrofolate + NADP+ <=> Dihydrofolate + NADPH + H+ (R00939, EC 1.5.1.3). Catalysed by dihydrofolate reductase: G8D99_13045.

KDO2-lipid A biosynthesis, Raetz pathway, LpxL-LpxM type (module M00060, partly present)
Step 1: UDP-N-acetyl-alpha-D-glucosamine <=> UDP-3-O-(3-hydroxytetradecanoyl)-N-acetylglucosamine. (3R)-3-Hydroxytetradecanoyl-[acyl-carrier protein] + UDP-N-acetyl-alpha-D-glucosamine <=> Acyl-carrier protein + UDP-3-O-(3-hydroxytetradecanoyl)-N-acetylglucosamine (R04567, EC 2.3.1.129). Catalysed by UDP-N-acetylglucosamine acyltransferase: lpxA (G8D99_07105).
Step 2: UDP-3-O-(3-hydroxytetradecanoyl)-N-acetylglucosamine <=> UDP-3-O-(3-hydroxytetradecanoyl)-D-glucosamine. UDP-3-O-(3-hydroxytetradecanoyl)-N-acetylglucosamine + H2O <=> UDP-3-O-(3-hydroxytetradecanoyl)-D-glucosamine + Acetate (R04587, EC 3.5.1.108). Catalysed by UDP-3-O-[3-hydroxymyristoyl] N-acetylglucosamine deacetylase: G8D99_00790.
Step 3: UDP-3-O-(3-hydroxytetradecanoyl)-D-glucosamine <=> UDP-2,3-bis(3-hydroxytetradecanoyl)glucosamine. UDP-3-O-(3-hydroxytetradecanoyl)-D-glucosamine + (3R)-3-Hydroxytetradecanoyl-[acyl-carrier protein] <=> UDP-2,3-bis(3-hydroxytetradecanoyl)glucosamine + Acyl-carrier protein (R04550, EC 2.3.1.191). Catalysed by UDP-3-O-[3-hydroxymyristoyl] glucosamine N-acyltransferase: lpxD (G8D99_07095).
Step 4: UDP-2,3-bis(3-hydroxytetradecanoyl)glucosamine <=> Lipid X. UDP-2,3-bis(3-hydroxytetradecanoyl)glucosamine + H2O <=> UMP + Lipid X (R04549, EC 3.6.1.54). Catalysed by UDP-2,3-diacylglucosamine hydrolase: G8D99_06890.
Step 5: UDP-2,3-bis(3-hydroxytetradecanoyl)glucosamine + Lipid X <=> Lipid A disaccharide. UDP-2,3-bis(3-hydroxytetradecanoyl)glucosamine + Lipid X <=> UDP + Lipid A disaccharide (R04606, EC 2.4.1.182). Catalysed by lipid-A-disaccharide synthase: lpxB (G8D99_09105).
Step 6: Lipid A disaccharide <=> 2,3,2'3'-Tetrakis(3-hydroxytetradecanoyl)-D-glucosaminyl-1,6-beta-D-glucosamine 1,4'-bisphosphate. ATP + Lipid A disaccharide <=> ADP + 2,3,2'3'-Tetrakis(3-hydroxytetradecanoyl)-D-glucosaminyl-1,6-beta-D-glucosamine 1,4'-bisphosphate (R04657, EC 2.7.1.130). Catalysed by tetraacyldisaccharide 4'-kinase: G8D99_06010.
Step 7: 2,3,2'3'-Tetrakis(3-hydroxytetradecanoyl)-D-glucosaminyl-1,6-beta-D-glucosamine 1,4'-bisphosphate <=> 3-Deoxy-D-manno-octulosonyl-lipid IV(A). 2,3,2'3'-Tetrakis(3-hydroxytetradecanoyl)-D-glucosaminyl-1,6-beta-D-glucosamine 1,4'-bisphosphate + CMP-3-deoxy-D-manno-octulosonate <=> 3-Deoxy-D-manno-octulosonyl-lipid IV(A) + CMP (R04658, EC 2.4.99.12). Catalysed by 3-deoxy-D-manno-octulosonic-acid transferase: G8D99_00875.
Step 8: 3-Deoxy-D-manno-octulosonyl-lipid IV(A) <=> KDO2-lipid IVA. 3-Deoxy-D-manno-octulosonyl-lipid IV(A) + CMP-3-deoxy-D-manno-octulosonate <=> KDO2-lipid IVA + CMP (R05074, EC 2.4.99.13). Catalysed by 3-deoxy-D-manno-octulosonic-acid transferase: G8D99_00875.
Step 9: KDO2-lipid IVA <=> Lauroyl-KDO2-lipid IV(A). Dodecanoyl-[acyl-carrier protein] + KDO2-lipid IVA <=> Lauroyl-KDO2-lipid IV(A) + Acyl-carrier protein (R05146, EC 2.3.1.241). Catalysed by Kdo2-lipid IVA lauroyltransferase/acyltransferase: G8D99_13220.
Step 10: Lauroyl-KDO2-lipid IV(A) <=> KDO2-lipid A. Reaction R05075. No gene is listed for this step.

Methionine biosynthesis, aspartate => homoserine => methionine (module M00017, partly present)
Step 1: L-Aspartate <=> 4-Phospho-L-aspartate. Reaction R00480 (G8D99_05200), as in step 1 of module M00016.
Step 2: 4-Phospho-L-aspartate <=> L-Aspartate 4-semialdehyde. Reaction R02291 (asd), as in step 2 of module M00016.
Step 3: L-Aspartate 4-semialdehyde <=> L-Homoserine. Reaction R01773 (G8D99_14390), as in step 3 of module M00018. Alternatively: Reaction R01775 (G8D99_14390), as in step 3 of module M00018.
Step 4: L-Homoserine <=> O-Succinyl-L-homoserine. Succinyl-CoA + L-Homoserine <=> CoA + O-Succinyl-L-homoserine (R01777, EC 2.3.1.46). Catalysed by homoserine O-acetyltransferase/O-succinyltransferase: G8D99_12965.
Step 5: O-Succinyl-L-homoserine <=> L-Cystathionine. Reaction R03260. No gene is listed for this step.
Step 6: From the product of step 3: L-Homoserine <=> O-Phospho-L-homoserine. Reaction R01771 (thrH, G8D99_01075), as in step 4 of module M00018.
Step 7: O-Phospho-L-homoserine <=> L-Cystathionine. Reaction R13363. No gene is listed for this step.
Step 8: L-Cystathionine <=> L-Homocysteine. L-Cystathionine + H2O <=> L-Homocysteine + Ammonia + Pyruvate (R01286, EC 4.4.1.13). Catalysed by cysteine-S-conjugate beta-lyase: G8D99_01850.
Step 9: L-Homocysteine <=> L-Methionine. 5-Methyltetrahydrofolate + L-Homocysteine <=> Tetrahydrofolate + L-Methionine (R00946, EC 2.1.1.13). Catalysed by 5-methyltetrahydrofolate--homocysteine methyltransferase: metH (G8D99_11605). Alternatively: 5-Methyltetrahydropteroyltri-L-glutamate + L-Homocysteine <=> Tetrahydropteroyltri-L-glutamate + L-Methionine (R04405, EC 2.1.1.14). Catalysed by 5-methyltetrahydropteroyltriglutamate--homocysteine methyltransferase: G8D99_10875.

Reductive citrate cycle (Arnon-Buchanan cycle) (module M00173, partly present)
Step 1: Acetyl-CoA <=> Pyruvate. Reaction R01196 or R10866. No gene is listed for this step.
Step 2: Pyruvate <=> Phosphoenolpyruvate. ATP + Pyruvate + H2O <=> AMP + Phosphoenolpyruvate + Orthophosphate (R00199, EC 2.7.9.2). Catalysed by pyruvate, water dikinase: ppsA (G8D99_05720).
Step 3: Phosphoenolpyruvate <=> Oxaloacetate. Orthophosphate + Oxaloacetate <=> H2O + Phosphoenolpyruvate + CO2 (R00345, EC 4.1.1.31). Catalysed by phosphoenolpyruvate carboxylase: ppc (G8D99_15245).
Step 4: Oxaloacetate <=> (S)-Malate. Reaction R00342 (G8D99_02165), as in step 10 of module M00009.
Step 5: (S)-Malate <=> Fumarate. Reaction R01082 (G8D99_12915, fumC), as in step 9 of module M00009.
Step 6: Fumarate <=> Succinate. Reaction R02164 (G8D99_11045, G8D99_11040, sdhC, sdhD), as in step 8 of module M00009.
Step 7: Succinate <=> Succinyl-CoA. Reaction R00405 (sucD, sucC), as in step 7 of module M00009.
Step 8: Succinyl-CoA <=> 2-Oxoglutarate. Reaction R01197. No gene is listed for this step.
Step 9: 2-Oxoglutarate <=> Isocitrate. Reaction R00267 (G8D99_05140, icd), as in step 3 of module M00009.
Step 10: Isocitrate <=> cis-Aconitate. Reaction R01900 (G8D99_05860), as in step 2 of module M00009.
Step 11: cis-Aconitate <=> Citrate. Reaction R01325 (G8D99_05860), as in step 2 of module M00009.
Step 12: Citrate <=> (3S)-Citryl-CoA. Reaction R01322. No gene is listed for this step.
Step 13: (3S)-Citryl-CoA <=> Oxaloacetate + Acetyl-CoA. Reaction R00354. No gene is listed for this step.

Pimeloyl-ACP biosynthesis, BioC-BioH pathway, malonyl-ACP => pimeloyl-ACP (module M00572, partly present)
Step 1: Malonyl-[acyl-carrier protein] <=> Malonyl-[acp] methyl ester. Reaction R09543. No gene is listed for this step.
Step 2: Malonyl-[acp] methyl ester <=> 3-Ketoglutaryl-[acp] methyl ester. Malonyl-[acp] methyl ester + Malonyl-[acyl-carrier protein] <=> 3-Ketoglutaryl-[acp] methyl ester + CO2 + Acyl-carrier protein (R10115, EC 2.3.1.41). Catalysed by 3-oxoacyl-[acyl-carrier-protein] synthase I: G8D99_11950.
Step 3: 3-Ketoglutaryl-[acp] methyl ester <=> 3-Hydroxyglutaryl-[acp] methyl ester. 3-Ketoglutaryl-[acp] methyl ester + NADPH + H+ <=> 3-Hydroxyglutaryl-[acp] methyl ester + NADP+ (R10116, EC 1.1.1.100). Catalysed by 3-oxoacyl-[acyl-carrier protein] reductase: fabG, G8D99_09290.
Step 4: 3-Hydroxyglutaryl-[acp] methyl ester <=> Enoylglutaryl-[acp] methyl ester. 3-Hydroxyglutaryl-[acp] methyl ester <=> Enoylglutaryl-[acp] methyl ester + H2O (R10117, EC 4.2.1.59). Catalysed by 3-hydroxyacyl-[acyl-carrier-protein] dehydratase: fabZ.
Step 5: Enoylglutaryl-[acp] methyl ester <=> Glutaryl-[acp] methyl ester. Enoylglutaryl-[acp] methyl ester + NADPH + H+ <=> Glutaryl-[acp] methyl ester + NADP+ (R10118, EC 1.3.1.10). Catalysed by enoyl-[acyl-carrier protein] reductase I: G8D99_02360.
Step 6: Glutaryl-[acp] methyl ester <=> 3-Ketopimeloyl-[acp] methyl ester. Glutaryl-[acp] methyl ester + Malonyl-[acyl-carrier protein] <=> 3-Ketopimeloyl-[acp] methyl ester + CO2 + Acyl-carrier protein (R10119, EC 2.3.1.41). Catalysed by 3-oxoacyl-[acyl-carrier-protein] synthase I: G8D99_11950.
Step 7: 3-Ketopimeloyl-[acp] methyl ester <=> 3-Hydroxypimeloyl-[acp] methyl ester. 3-Ketopimeloyl-[acp] methyl ester + NADPH + H+ <=> 3-Hydroxypimeloyl-[acp] methyl ester + NADP+ (R10120, EC 1.1.1.100). Catalysed by 3-oxoacyl-[acyl-carrier protein] reductase: fabG, G8D99_09290.
Step 8: 3-Hydroxypimeloyl-[acp] methyl ester <=> Enoylpimeloyl-[acp] methyl ester. 3-Hydroxypimeloyl-[acp] methyl ester <=> Enoylpimeloyl-[acp] methyl ester + H2O (R10121, EC 4.2.1.59). Catalysed by 3-hydroxyacyl-[acyl-carrier-protein] dehydratase: fabZ.
Step 9: Enoylpimeloyl-[acp] methyl ester <=> Pimeloyl-[acyl-carrier protein] methyl ester. Enoylpimeloyl-[acp] methyl ester + NADPH + H+ <=> Pimeloyl-[acyl-carrier protein] methyl ester + NADP+ (R10122, EC 1.3.1.10). Catalysed by enoyl-[acyl-carrier protein] reductase I: G8D99_02360.
Step 10: Pimeloyl-[acyl-carrier protein] methyl ester <=> Pimeloyl-[acyl-carrier protein]. Pimeloyl-[acyl-carrier protein] methyl ester + H2O <=> Pimeloyl-[acyl-carrier protein] + Methanol (R09725, EC 3.1.1.85). Catalysed by pimeloyl-[acyl-carrier protein] methyl ester esterase: G8D99_03095.

Riboflavin biosynthesis, plants and bacteria, GTP => riboflavin/FMN/FAD (module M00125, partly present)
Step 1: GTP <=> 2,5-Diamino-6-(5-phospho-D-ribosylamino)pyrimidin-4(3H)-one. GTP + 4 H2O <=> Formate + 2,5-Diamino-6-(5-phospho-D-ribosylamino)pyrimidin-4(3H)-one + 2 Orthophosphate (R00425, EC 3.5.4.25). Catalysed by GTP cyclohydrolase II: ribA (G8D99_01735); 3,4-dihydroxy 2-butanone 4-phosphate synthase / GTP cyclohydrolase II: ribB (G8D99_00440).
Step 2: 2,5-Diamino-6-(5-phospho-D-ribosylamino)pyrimidin-4(3H)-one <=> 5-Amino-6-(5'-phosphoribosylamino)uracil. 2,5-Diamino-6-(5-phospho-D-ribosylamino)pyrimidin-4(3H)-one + H2O <=> 5-Amino-6-(5'-phosphoribosylamino)uracil + Ammonia (R03459, EC 3.5.4.26). Catalysed by diaminohydroxyphosphoribosylaminopyrimidine deaminase / 5-amino-6-(5-phosphoribosylamino)uracil reductase: ribD (G8D99_14470).
Step 3: 5-Amino-6-(5'-phosphoribosylamino)uracil <=> 5-Amino-6-(5'-phospho-D-ribitylamino)uracil. 5-Amino-6-(5'-phospho-D-ribitylamino)uracil + NADP+ <=> 5-Amino-6-(5'-phosphoribosylamino)uracil + NADPH + H+ (R03458, EC 1.1.1.193). Catalysed by diaminohydroxyphosphoribosylaminopyrimidine deaminase / 5-amino-6-(5-phosphoribosylamino)uracil reductase: ribD.
Step 4: 5-Amino-6-(5'-phospho-D-ribitylamino)uracil <=> 5-Amino-6-(1-D-ribitylamino)uracil. Reaction R07280. No gene is listed for this step.
